Pathway: Degradation of aromatic compounds - Halorientalis sp. IM1011
KEGG pathway hali01220
Organism: Halorientalis sp. IM1011 (Prokaryotes > Archaea > Methanobacteriota > Halorientalis)
Genes are placed on KEGG's reference pathway by orthology. The organism may not use every step.
Class: Pathway map

Reactions:
  Catechol => 2-Hydroxymuconate semialdehyde. Catechol + Oxygen <=> 2-Hydroxymuconate semialdehyde (R00816, EC 1.13.11.2). Catalysed by catechol 2,3-dioxygenase: BV210_03795.
  4-Methylcatechol => 2-Hydroxy-5-methyl-cis,cis-muconic semialdehyde. 4-Methylcatechol + Oxygen <=> 2-Hydroxy-5-methyl-cis,cis-muconic semialdehyde (R05295, EC 1.13.11.2). Catalysed by catechol 2,3-dioxygenase: BV210_03795.
  2-Hydroxycyclohexane-1-carbonyl-CoA => 2-Oxocyclohexane-1-carbonyl-CoA. 2-Hydroxycyclohexane-1-carbonyl-CoA + NAD+ <=> 2-Oxocyclohexane-1-carbonyl-CoA + NADH + H+ (R05582, EC 1.1.1.-). Catalysed by 2-hydroxycyclohexanecarboxyl-CoA dehydrogenase: BV210_16640, BV210_17210.
  2,3-Dihydroxytoluene => 2-Hydroxy-6-keto-2,4-heptadienoate. 2,3-Dihydroxytoluene + Oxygen <=> 2-Hydroxy-6-keto-2,4-heptadienoate (R04089, EC 1.13.11.2). Catalysed by catechol 2,3-dioxygenase: BV210_03795.
  3-Vinylcatechol => 2-Hydroxy-6-oxoocta-2,4,7-trienoate. 3-Vinylcatechol + Oxygen <=> 2-Hydroxy-6-oxoocta-2,4,7-trienoate (R05404, EC 1.13.11.2). Catalysed by catechol 2,3-dioxygenase: BV210_03795.
  1-Hydroxymethylnaphthalene => 1-Naphthaldehyde. 1-Hydroxymethylnaphthalene + NAD+ <=> 1-Naphthaldehyde + NADH + H+ (R06917, EC 1.1.1.1). Catalysed by alcohol dehydrogenase, propanol-preferring: BV210_04805, BV210_09195.
  (2-Naphthyl)methanol => 2-Naphthaldehyde. (2-Naphthyl)methanol + NAD+ <=> 2-Naphthaldehyde + NADH + H+ (R06927, EC 1.1.1.1). Catalysed by alcohol dehydrogenase, propanol-preferring: BV210_04805, BV210_09195.
